Porphyrin and chlorophyll metabolism in Lacticaseibacillus rhamnosus
Subsystem of Lactobacillus rhamnosus strain Lrh42 (Tjmoutinho/Lactobacillus), a genome-scale metabolic model of Lacticaseibacillus rhamnosus. It holds 14 reactions and 3 genes.
The model file names no subsystems; reactions are grouped by the subsystem or pathway that their identifiers have in BiGG, VMH, KEGG or MetaCyc, so a group may be only a fragment of its pathway.

reaction | equation | compartment | EC | gene rule | PMID
L-Glutamate:tRNA(Glu) ligase (AMP-forming) | ATP + L-Glutamate + tRNA-Glu → PPi + AMP + H+ + L-Glutamyl-tRNA-Glu | cytosol | 6.1.1.17, 6.1.1.24 | 47715_._172_._peg_._2066 | -
Coproporphyrinogen:oxygen oxidoreductase(decarboxylating) | O2 + 2 H+ + CoproporphyrinogenIII ⇌ 2 H2O + 2 CO2 + ProtoporphyrinogenIX | cytosol | 1.3.3.3 | 47715_._172_._peg_._2604 | -
protoheme ferro-lyase (protoporphyrin-forming) | Protoporphyrin + Fe2+ ⇌ Heme + 2 H+ | cytosol | 4.99.1.1 | 47715_._172_._peg_._1878 | -
Uroporphyrinogen-III carboxy-lyase | 4 CO2 + CoproporphyrinogenIII → 4 H+ + UroporphyrinogenIII | cytosol | 4.1.1.37 | - | -
S-Adenosyl-L-methionine:uroporphyrin-III C-methyltransferase | 2 S-Adenosyl-L-methionine + UroporphyrinogenIII → 2 S-Adenosyl-homocysteine + H+ + Precorrin 2 | cytosol | 2.1.1.107 | - | -
S-Adenosyl-L-methionine:uroporphyrin-III C-methyltransferase | NAD + Precorrin 2 → NADH + 2 H+ + Sirohydrochlorin | cytosol | 1.3.1.76 | - | -
S-Adenosyl-L-methionine:uroporphyrin-III C-methyltransferase | Sirohydrochlorin + Fe2+ → 2 H+ + Siroheme | cytosol | 4.99.1.4 | - | -
Protoporphyrinogen-IX:oxygen oxidoreductase | 6 H2O + 2 Protoporphyrin → 3 O2 + 2 ProtoporphyrinogenIX | cytosol | 1.3.3.4 | - | -
ATP:cobinamide Cobeta-adenosyltransferase | ATP + H+ + Cobinamide → Triphosphate + Adenosyl cobinamide | cytosol | 2.5.1.17 | - | -
Adenosyl cobinamide kinase | ATP + Adenosyl cobinamide → ADP + H+ + Adenosyl cobinamide phosphate | cytosol | 2.7.1.156 | - | -
Adenosyl cobinamide phosphate guanyltransferase | GTP + Adenosyl cobinamide phosphate → PPi + H+ + Adenosylcobinamide-GDP | cytosol | 2.7.7.62 | - | -
Adenosylcobalamin 5'-phosphate synthase | alpha-Ribazole + Adenosylcobinamide-GDP → H+ + GMP + Calomide | cytosol | 2.7.8.26 | - | -
Nicotinate-nucleotide:dimethylbenzimidazole phospho-D-ribosyltransferase | Nicotinate ribonucleotide + Dimethylbenzimidazole → H+ + Niacin + alpha-Ribazole 5'-phosphate | cytosol | 2.4.2.21 | - | -
alpha-ribazole 5-phosphate phosphatase | H2O + alpha-Ribazole 5'-phosphate → Phosphate + alpha-Ribazole | cytosol | 3.1.3.73 | - | -